One subsystem of Oscillatoria-nigro-viridis (paromita98/RECONSTRUCTION-OF-GENOME-SCALE-METABOLIC-MODEL), a genome-scale metabolic model of an organism or community that the file does not name: 9 reactions and 1 gene.

1. L-Ornithine:2-oxo-acid aminotransferase, EC 2.6.1.13
   2-Oxoglutarate + Ornithine <=> L-Glutamate + L-Glutamate5-semialdehyde  (cytosol)

2. L-glutamate 5-semialdehyde dehydratase (spontaneous)
   L-Glutamate5-semialdehyde => H2O + H+ + 1-Pyrroline-5-carboxylate  (cytosol)

3. L-Proline:NAD+ 5-oxidoreductase, EC 1.5.1.2
   2 H+ + NADH + 1-Pyrroline-5-carboxylate => NAD + L-Proline  (cytosol)

4. proline oxidase, EC 1.5.1.2
   L-Proline + Ubiquinone-8 => H+ + 1-Pyrroline-5-carboxylate + Ubiquinol-8  (cytosol)

5. L-Proline:NADP+ 5-oxidoreductase, EC 1.5.1.2
   2 H+ + NADPH + 1-Pyrroline-5-carboxylate => NADP + L-Proline  (cytosol)

6. L-ornithine:2-oxoglutarate aminotransferase, EC 2.6.1.13
   2-Oxoglutarate + Ornithine => H2O + H+ + L-Glutamate + 3,4-Dihydro-2H-Pyrrole-2-carboxylate  (cytosol)

7. Carbamoyl-phosphate:L-ornithine carbamoyltransferase, EC 2.1.3.3
   Carbamoylphosphate + Ornithine => Phosphate + H+ + Citrulline  (cytosol)
   Genes: NC_019729_1_5840575_5839667

8. trans-4-Hydroxy-L-proline:NAD+ 5-oxidoreductase, EC 1.5.1.2
   NAD + trans-4-Hydroxy-L-proline => 2 H+ + NADH + 3-Hydroxy-L-1-pyrroline-5-carboxylate  (cytosol)

9. trans-4-Hydroxy-L-proline:NADP+ 5-oxidoreductase, EC 1.5.1.2
   NADP + trans-4-Hydroxy-L-proline => 2 H+ + NADPH + 3-Hydroxy-L-1-pyrroline-5-carboxylate  (cytosol)

Subsystem: PWY-8187